Valine, leucine and isoleucine biosynthesis in Neobacillus drentensis
Subsystem of 220684.0 (lanl/friendlyNets), a genome-scale metabolic model of Neobacillus drentensis. It holds 11 reactions and 11 genes.
The model file names no subsystems; reactions are grouped by the subsystem or pathway that their identifiers have in BiGG, VMH, KEGG or MetaCyc, so a group may be only a fragment of its pathway.

1. acetyl-CoA:3-methyl-2-oxobutanoate C-acetyltransferase (thioester-hydrolysing, carboxymethyl-forming) (rxn00902_c0), EC 2.3.3.13, 4.1.3.12
   H2O + Acetyl-CoA + 3-Methyl-2-oxobutanoate => 2-Isopropylmalate + CoA + H+  (cytosol)
   Genes: ULT58990.1 or ULT57774.1 or ULT55038.1

2. 2-Isopropylmalate hydro-lyase (rxn02789_c0), EC 4.2.1.33
   2-Isopropylmalate <=> H2O + 2-Isopropylmaleate  (cytosol)
   Genes: (ULT57771.1 and ULT57772.1) or ULT57772.1 or ULT57771.1

3. 3-Isopropylmalate hydro-lyase (rxn02811_c0), EC 4.2.1.33
   3-Isopropylmalate <=> 2-Isopropylmaleate + H2O  (cytosol)
   Genes: (ULT57771.1 and ULT57772.1) or ULT57772.1 or ULT57771.1

4. (R)-2,3-Dihydroxy-3-methylpentanoate:NADP+ oxidoreductase (isomerizing) (rxn03435_c0), EC 1.1.1.86
   2,3-Dihydroxy-3-methylvalerate + NADP <=> (R)-3-Hydroxy-3-methyl-2-oxopentanoate + NADPH + H+  (cytosol)
   Genes: ULT57775.1

5. 3-Isopropylmalate:NAD+ oxidoreductase (rxn03062_c0), EC 1.1.1.85
   NAD + 3-Isopropylmalate <=> 2-isopropyl-3-oxosuccinate + NADH + H+  (cytosol)
   Genes: ULT57773.1

6. 2-Oxo-4-methyl-3-carboxypentanoate decarboxylation (rxn01208_c0)
   H+ + 2-isopropyl-3-oxosuccinate => CO2 + 4MOP  (cytosol)

7. L-Isoleucine:NAD+ oxidoreductase(deaminating) (rxn01573_c0), EC 1.4.1.9
   H2O + NAD + L-Isoleucine <=> NADH + NH3 + H+ + 3MOP  (cytosol)
   Genes: ULT55587.1

8. (R)-2,3-Dihydroxy-3-methylpentanoate hydro-lyase (rxn03437_c0), EC 4.2.1.9
   2,3-Dihydroxy-3-methylvalerate => H2O + 3MOP  (cytosol)
   Genes: ULT57778.1

9. (2R,3S)-3-methylmalate:NAD+ oxidoreductase (rxn00735_c0), EC 1.1.1.85
   NADH + CO2 + 2-Oxobutyrate <=> D-erythro-3-Methylmalate + NAD  (cytosol)
   Genes: ULT57773.1

10. (R)-2,3-Dihydroxy-3-methylbutanoate:NADP+ oxidoreductase (isomerizing) (rxn03068_c0), EC 1.1.1.86
   NADP + 2,3-Dihydroxy-isovalerate <=> 2-Oxo-3-hydroxyisovalerate + NADPH + H+  (cytosol)
   Genes: ULT57775.1

11. pyruvate:2-oxobutanoate acetaldehydetransferase (decarboxylating) (rxn08043_c0), EC 2.2.1.6
   Pyruvate + H+ + 2-Oxobutyrate => 2-Aceto-2-hydroxybutanoate + CO2  (cytosol)
   Genes: ULT57776.1 or ULT57777.1